One subsystem of 1261063.4 (emmamglass/Gardnerella_Pangenome), a genome-scale metabolic model of Gardnerella pickettii JCP8017B: 4 reactions and 3 genes.
The model file names no subsystems; reactions are grouped by the subsystem or pathway that their identifiers have in BiGG, VMH, KEGG or MetaCyc, so a group may be only a fragment of its pathway.
Gene identifiers with a prefix, such as gvh:HMPREF9231_0240, appear to be sequence matches in KEGG and can belong to other species.

1. butanal dehydrogenase, EC 1.2.1.10, 1.2.1.57, 1.2.1.87
   Butanal + NAD + CoA ⇌ NADH + H+ + Butyryl-CoA  (cytosol)
   Genes: gvh:HMPREF9231_0240

2. rxn02527, EC 1.1.1.-
   NADH + H+ + Butanal ⇌ n-Butanol + NAD  (cytosol)
   Genes: asx:CDL62_16360

3. ENZRXN-201-RXN, EC 1.1.1.-
   NADPH + H+ + Butanal ⇌ NADP + n-Butanol  (cytosol)
   Genes: asx:CDL62_16360

4. 4-Hydroxybutanoate:NAD+ oxidoreductase, EC 1.1.1.61, 1.2.1.16
   4-Oxobutanoate + NADH + H+ ⇌ 4-Hydroxybutanoate + NAD  (cytosol)
   Genes: gvh:HMPREF9231_0570

Genes: gvh:HMPREF9231_0240, asx:CDL62_16360, gvh:HMPREF9231_0570

Subsystem: Butanoate metabolism